Arginine and proline metabolism in Streptococcus cristatus ATCC 51100
Subsystem of 889201.20 (emmamglass/ProbioticsAndWomensHealth), a genome-scale metabolic model of Streptococcus cristatus ATCC 51100. It holds 14 reactions and 23 genes.
The model file names no subsystems; reactions are grouped by the subsystem or pathway that their identifiers have in BiGG, VMH, KEGG or MetaCyc, so a group may be only a fragment of its pathway.
The model names genes by KEGG entries, such as fbu:UJ101_02675. These are probably homologs, not this organism's own genes.

1. Acetyl-Coa:Putrescine N-Acetyltransferase (rxn00855_c), EC 2.3.1.57
   Putrescine + Acetyl-CoA => N-Acetylputrescine + CoA + H+  (cytosol)
   Genes: fbu:UJ101_02675 or bsaf:BSL056_02755 or hdl:HALDL1_16270 or apv:Apar_1167 or vhl:BME96_02575 or sbx:CA265_07995

2. Urea-1-carboxylate amidohydrolase (rxn00002_c), EC 3.5.1.54
   Allophanate + H2O + 3 H+ => 2 CO2 + 2 NH3  (cytosol)
   Genes: ndp:E2C04_14660

3. L-Ornithine Ammonia-Lyase (Cyclizing; L-Proline-Forming) (rxn00471_c), EC 4.3.1.12
   Ornithine => L-Proline + NH3  (cytosol)
   Genes: car:cauri_1343

4. 1-pyrroline-5-carboxylate reductase (rxn38909_c), EC 1.5.1.2
   NADP + L-Proline <=> 1-Pyrroline-5-carboxylate + NADPH + 2 H+  (cytosol)
   Genes: ssa:SSA_1074 or fpla:A4U99_07255

5. 1-pyrroline-5-carboxylate reductase (rxn38910_c), EC 1.5.1.2
   NAD + L-Proline <=> NADH + 2 H+ + 1-Pyrroline-5-carboxylate  (cytosol)
   Genes: ssa:SSA_1074 or fpla:A4U99_07255

6. Amino-Acid N-Acetyltransferase (rxn33610_c), EC 2.3.1.1
   Acetyl-CoA + L-Glutamate => N-Acetyl-L-glutamate + CoA + H+  (cytosol)
   Genes: ari:UM93_04595 or hcv:FTV88_0980 or soi:I872_01390 or kphy:AOZ06_43870 or pcx:LPB68_05625

7. ARGININE-DEIMINASE-RXN (rxn33448_c), EC 3.5.3.6
   L-Arginine + H2O => Citrulline + NH3  (cytosol)
   Genes: soi:I872_07190

8. HPROa (rxn30397_c), EC 1.5.1.2
   trans-4-Hydroxy-L-proline + NAD <=> 3-Hydroxy-L-1-pyrroline-5-carboxylate + NADH + 2 H+  (cytosol)
   Genes: ssa:SSA_1074 or fpla:A4U99_07255

9. L-hydroxyproline dehydrogenase (NADP) (rxn30398_c), EC 1.5.1.2
   NADP + trans-4-Hydroxy-L-proline <=> NADPH + 2 H+ + 3-Hydroxy-L-1-pyrroline-5-carboxylate  (cytosol)
   Genes: ssa:SSA_1074 or fpla:A4U99_07255

10. Creatinine amidohydrolase (rxn01374_c), EC 3.5.2.10
   Creatinine + H2O <=> Creatine  (cytosol)
   Genes: crs:FQB35_12790

11. 4-Guanidinobutanamide amidohydrolase (rxn38142_c), EC 3.5.1.4
   4-Guanidinobutanamide + H2O => 4-Guanidinobutanoate + NH3  (cytosol)
   Genes: vei:Veis_0353 or fbt:D770_25305 or lagg:B0E33_10030

12. Carbamoyl-phosphate:L-ornithine carbamoyltransferase (rxn28051_c), EC 2.1.3.3
   Ornithine + Carbamoylphosphate => Phosphate + H+ + Citrulline  (cytosol)
   Genes: soi:I872_07185

13. ATP-L-glutamate 5-phosphotransferase (rxn38123_c), EC 2.7.2.11
   ATP + L-Glutamate <=> ADP + L-Glutamyl 5-phosphate  (cytosol)
   Genes: soi:I872_03630

14. Glutamate-5-Semialdehyde Dehydrogenase, Glyoxysome (rxn34567_c), EC 1.2.1.41
   NADPH + L-Glutamyl 5-phosphate + H+ => NADP + L-Glutamate5-semialdehyde + Phosphate  (cytosol)
   Genes: soi:I872_03635